# Metabolic pathways - Ehrlichia chaffeensis West Paces (part 2 of 3)
KEGG pathway echp01100
Organism: Ehrlichia chaffeensis West Paces (Prokaryotes > Bacteria > Alphaproteobacteria > Ehrlichia)
Projected from a reference pathway through KEGG orthologs, so not all of it need apply to this organism.

## De novo purine biosynthesis, PRPP + glutamine => IMP (module M00048, partly present)
(8) 1-(5-Phospho-D-ribosyl)-5-amino-4-imidazolecarboxylate <=> 1-(5'-Phosphoribosyl)-5-amino-4-(N-succinocarboxamide)-imidazole. ATP + 1-(5-Phospho-D-ribosyl)-5-amino-4-imidazolecarboxylate + L-Aspartate <=> ADP + Orthophosphate + 1-(5'-Phosphoribosyl)-5-amino-4-(N-succinocarboxamide)-imidazole (R04591, EC 6.3.2.6). Catalysed by phosphoribosylaminoimidazole-succinocarboxamide synthase: purC (ECHWP_0237).
(9) 1-(5'-Phosphoribosyl)-5-amino-4-(N-succinocarboxamide)-imidazole <=> 1-(5'-Phosphoribosyl)-5-amino-4-imidazolecarboxamide. 1-(5'-Phosphoribosyl)-5-amino-4-(N-succinocarboxamide)-imidazole <=> Fumarate + 1-(5'-Phosphoribosyl)-5-amino-4-imidazolecarboxamide (R04559, EC 4.3.2.2). Catalysed by adenylosuccinate lyase: purB.
(10) 1-(5'-Phosphoribosyl)-5-amino-4-imidazolecarboxamide <=> 1-(5'-Phosphoribosyl)-5-formamido-4-imidazolecarboxamide. 10-Formyltetrahydrofolate + 1-(5'-Phosphoribosyl)-5-amino-4-imidazolecarboxamide <=> Tetrahydrofolate + 1-(5'-Phosphoribosyl)-5-formamido-4-imidazolecarboxamide (R04560, EC 2.1.2.3). Catalysed by phosphoribosylaminoimidazolecarboxamide formyltransferase / IMP cyclohydrolase: purH (ECHWP_0098).
(11) 1-(5'-Phosphoribosyl)-5-formamido-4-imidazolecarboxamide <=> IMP. IMP + H2O <=> 1-(5'-Phosphoribosyl)-5-formamido-4-imidazolecarboxamide (R01127, EC 3.5.4.10). Catalysed by phosphoribosylaminoimidazolecarboxamide formyltransferase / IMP cyclohydrolase: purH.

## Tetrahydrofolate biosynthesis, GTP => THF (module M00126, partly present)
(1) GTP <=> Formamidopyrimidine nucleoside triphosphate. GTP + H2O <=> Formamidopyrimidine nucleoside triphosphate (R00428, EC 3.5.4.16). Catalysed by GTP cyclohydrolase IA: ECHWP_0572.
(2) Formamidopyrimidine nucleoside triphosphate <=> 2,5-Diaminopyrimidine nucleoside triphosphate. Formamidopyrimidine nucleoside triphosphate + H2O <=> 2,5-Diaminopyrimidine nucleoside triphosphate + Formate (R05046, EC 3.5.4.16). Catalysed by GTP cyclohydrolase IA: ECHWP_0572.
(3) 2,5-Diaminopyrimidine nucleoside triphosphate <=> 2,5-Diamino-6-(5'-triphosphoryl-3',4'-trihydroxy-2'-oxopentyl)-amino-4-oxopyrimidine (R05048, EC 3.5.4.16). Catalysed by GTP cyclohydrolase IA: ECHWP_0572.
(4) 2,5-Diamino-6-(5'-triphosphoryl-3',4'-trihydroxy-2'-oxopentyl)-amino-4-oxopyrimidine <=> 7,8-Dihydroneopterin 3'-triphosphate. 7,8-Dihydroneopterin 3'-triphosphate + H2O <=> 2,5-Diamino-6-(5'-triphosphoryl-3',4'-trihydroxy-2'-oxopentyl)-amino-4-oxopyrimidine (R04639, EC 3.5.4.16). Catalysed by GTP cyclohydrolase IA: ECHWP_0572.
(5) 7,8-Dihydroneopterin 3'-triphosphate <=> Dihydroneopterin phosphate. Reaction R04638. No gene is listed for this step.
(6) Dihydroneopterin phosphate <=> 7,8-Dihydroneopterin. Reaction R04621. No gene is listed for this step.
(7) 7,8-Dihydroneopterin <=> 6-(Hydroxymethyl)-7,8-dihydropterin. 7,8-Dihydroneopterin <=> Glycolaldehyde + 6-(Hydroxymethyl)-7,8-dihydropterin (R03504, EC 4.1.2.25). Catalysed by 7,8-dihydroneopterin aldolase/epimerase/oxygenase: ECHWP_0563.
(8) 6-(Hydroxymethyl)-7,8-dihydropterin <=> 6-Hydroxymethyl-7,8-dihydropterin diphosphate. ATP + 6-(Hydroxymethyl)-7,8-dihydropterin <=> AMP + 6-Hydroxymethyl-7,8-dihydropterin diphosphate (R03503, EC 2.7.6.3). Catalysed by 2-amino-4-hydroxy-6-hydroxymethyldihydropteridine diphosphokinase: folK (ECHWP_0294).
(9) From the product of step 7: 6-(Hydroxymethyl)-7,8-dihydropterin <=> Dihydropteroate. 6-(Hydroxymethyl)-7,8-dihydropterin + 4-Aminobenzoate <=> Dihydropteroate + H2O (R03066, EC 2.5.1.15). Catalysed by dihydropteroate synthase: folP (ECHWP_0321).
(10) From the product of step 8: 6-Hydroxymethyl-7,8-dihydropterin diphosphate <=> Dihydropteroate. 6-Hydroxymethyl-7,8-dihydropterin diphosphate + 4-Aminobenzoate <=> Diphosphate + Dihydropteroate (R03067, EC 2.5.1.15). Catalysed by dihydropteroate synthase: folP.
(11) Dihydropteroate <=> Dihydrofolate. ATP + Dihydropteroate + L-Glutamate <=> ADP + Orthophosphate + Dihydrofolate (R02237, EC 6.3.2.12, 6.3.2.17). Catalysed by dihydrofolate synthase / folylpolyglutamate synthase: folC (ECHWP_0616).
(12) Dihydrofolate <=> Tetrahydrofolate. Reaction R00936 or R00939. No gene is listed for this step.

## Pimeloyl-ACP biosynthesis, BioC-BioH pathway, malonyl-ACP => pimeloyl-ACP (module M00572, partly present)
(1) Malonyl-[acyl-carrier protein] <=> Malonyl-[acp] methyl ester. S-Adenosyl-L-methionine + Malonyl-[acyl-carrier protein] <=> S-Adenosyl-L-homocysteine + Malonyl-[acp] methyl ester (R09543, EC 2.1.1.197). Catalysed by malonyl-CoA O-methyltransferase: ECHWP_1016.
(2) Malonyl-[acp] methyl ester <=> 3-Ketoglutaryl-[acp] methyl ester. Malonyl-[acp] methyl ester + Malonyl-[acyl-carrier protein] <=> 3-Ketoglutaryl-[acp] methyl ester + CO2 + Acyl-carrier protein (R10115, EC 2.3.1.179). Catalysed by 3-oxoacyl-[acyl-carrier-protein] synthase II: fabF.
(3) 3-Ketoglutaryl-[acp] methyl ester <=> 3-Hydroxyglutaryl-[acp] methyl ester. 3-Ketoglutaryl-[acp] methyl ester + NADPH + H+ <=> 3-Hydroxyglutaryl-[acp] methyl ester + NADP+ (R10116, EC 1.1.1.100). Catalysed by 3-oxoacyl-[acyl-carrier protein] reductase: fabG.
(4) 3-Hydroxyglutaryl-[acp] methyl ester <=> Enoylglutaryl-[acp] methyl ester. 3-Hydroxyglutaryl-[acp] methyl ester <=> Enoylglutaryl-[acp] methyl ester + H2O (R10117, EC 4.2.1.59). Catalysed by 3-hydroxyacyl-[acyl-carrier-protein] dehydratase: fabZ.
(5) Enoylglutaryl-[acp] methyl ester <=> Glutaryl-[acp] methyl ester. Enoylglutaryl-[acp] methyl ester + NADPH + H+ <=> Glutaryl-[acp] methyl ester + NADP+ (R10118, EC 1.3.1.10). Catalysed by enoyl-[acyl-carrier protein] reductase I: fabI.
(6) Glutaryl-[acp] methyl ester <=> 3-Ketopimeloyl-[acp] methyl ester. Glutaryl-[acp] methyl ester + Malonyl-[acyl-carrier protein] <=> 3-Ketopimeloyl-[acp] methyl ester + CO2 + Acyl-carrier protein (R10119, EC 2.3.1.179). Catalysed by 3-oxoacyl-[acyl-carrier-protein] synthase II: fabF.
(7) 3-Ketopimeloyl-[acp] methyl ester <=> 3-Hydroxypimeloyl-[acp] methyl ester. 3-Ketopimeloyl-[acp] methyl ester + NADPH + H+ <=> 3-Hydroxypimeloyl-[acp] methyl ester + NADP+ (R10120, EC 1.1.1.100). Catalysed by 3-oxoacyl-[acyl-carrier protein] reductase: fabG.
(8) 3-Hydroxypimeloyl-[acp] methyl ester <=> Enoylpimeloyl-[acp] methyl ester. 3-Hydroxypimeloyl-[acp] methyl ester <=> Enoylpimeloyl-[acp] methyl ester + H2O (R10121, EC 4.2.1.59). Catalysed by 3-hydroxyacyl-[acyl-carrier-protein] dehydratase: fabZ.
(9) Enoylpimeloyl-[acp] methyl ester <=> Pimeloyl-[acyl-carrier protein] methyl ester. Enoylpimeloyl-[acp] methyl ester + NADPH + H+ <=> Pimeloyl-[acyl-carrier protein] methyl ester + NADP+ (R10122, EC 1.3.1.10). Catalysed by enoyl-[acyl-carrier protein] reductase I: fabI.
(10) Pimeloyl-[acyl-carrier protein] methyl ester <=> Pimeloyl-[acyl-carrier protein]. Reaction R09725. No gene is listed for this step.

## Reductive pentose phosphate cycle (Calvin cycle) (module M00165, partly present)
(1) CO2 + D-Ribulose 1,5-bisphosphate <=> 3-Phospho-D-glycerate. Reaction R00024. No gene is listed for this step.
(2) 3-Phospho-D-glycerate <=> 3-Phospho-D-glyceroyl phosphate. ATP + 3-Phospho-D-glycerate <=> ADP + 3-Phospho-D-glyceroyl phosphate (R01512, EC 2.7.2.3). Catalysed by phosphoglycerate kinase: ECHWP_0999.
(3) 3-Phospho-D-glyceroyl phosphate <=> D-Glyceraldehyde 3-phosphate. D-Glyceraldehyde 3-phosphate + Orthophosphate + NAD+ <=> 3-Phospho-D-glyceroyl phosphate + NADH + H+ (R01061, EC 1.2.1.12). Catalysed by glyceraldehyde 3-phosphate dehydrogenase (phosphorylating): gap (ECHWP_0021).
(4) D-Glyceraldehyde 3-phosphate <=> Glycerone phosphate (R01015, EC 5.3.1.1). Catalysed by triosephosphate isomerase (TIM): tpiA (ECHWP_0567).
(5) D-Glyceraldehyde 3-phosphate + Glycerone phosphate <=> D-Fructose 1,6-bisphosphate. Reaction R01068. No gene is listed for this step.
(6) D-Fructose 1,6-bisphosphate <=> D-Fructose 6-phosphate. D-Fructose 1,6-bisphosphate + H2O <=> D-Fructose 6-phosphate + Orthophosphate (R00762, EC 3.1.3.11). Catalysed by fructose-1,6-bisphosphatase II: glpX (ECHWP_0300).
(7) D-Fructose 6-phosphate + D-Glyceraldehyde 3-phosphate <=> D-Erythrose 4-phosphate + D-Xylulose 5-phosphate. Reaction R01067 (tkt), as in step 1 of module M00007.
(8) D-Erythrose 4-phosphate + Glycerone phosphate <=> Sedoheptulose 1,7-bisphosphate. Reaction R01829. No gene is listed for this step.
(9) From the product of step 7: D-Erythrose 4-phosphate + D-Fructose 6-phosphate <=> Sedoheptulose 7-phosphate + D-Glyceraldehyde 3-phosphate. Reaction R08575 (ECHWP_0503), as in step 2 of module M00007.
(10) From the product of step 8: Sedoheptulose 1,7-bisphosphate <=> Sedoheptulose 7-phosphate. Reaction R01845. No gene is listed for this step.
(11) Sedoheptulose 7-phosphate + D-Glyceraldehyde 3-phosphate <=> D-Ribose 5-phosphate + D-Xylulose 5-phosphate. Reaction R01641 (tkt), as in step 3 of module M00007.
(12) D-Ribose 5-phosphate <=> D-Ribulose 5-phosphate. Reaction R01056 (rpiB), as in step 5 of module M00007.
(13) From the product of step 11: D-Xylulose 5-phosphate <=> D-Ribulose 5-phosphate. Reaction R01529 (rpe), as in step 4 of module M00007.
(14) D-Ribulose 5-phosphate <=> D-Ribulose 1,5-bisphosphate. Reaction R01523. No gene is listed for this step.

## Riboflavin biosynthesis, plants and bacteria, GTP => riboflavin/FMN/FAD (module M00125, partly present)
(1) GTP <=> 2,5-Diamino-6-(5-phospho-D-ribosylamino)pyrimidin-4(3H)-one. GTP + 4 H2O <=> Formate + 2,5-Diamino-6-(5-phospho-D-ribosylamino)pyrimidin-4(3H)-one + 2 Orthophosphate (R00425, EC 3.5.4.25). Catalysed by GTP cyclohydrolase II: ECHWP_1006.
(2) 2,5-Diamino-6-(5-phospho-D-ribosylamino)pyrimidin-4(3H)-one <=> 5-Amino-6-(5'-phosphoribosylamino)uracil. 2,5-Diamino-6-(5-phospho-D-ribosylamino)pyrimidin-4(3H)-one + H2O <=> 5-Amino-6-(5'-phosphoribosylamino)uracil + Ammonia (R03459, EC 3.5.4.26). Catalysed by diaminohydroxyphosphoribosylaminopyrimidine deaminase / 5-amino-6-(5-phosphoribosylamino)uracil reductase: ribD (ECHWP_0899).
(3) 5-Amino-6-(5'-phosphoribosylamino)uracil <=> 5-Amino-6-(5'-phospho-D-ribitylamino)uracil. 5-Amino-6-(5'-phospho-D-ribitylamino)uracil + NADP+ <=> 5-Amino-6-(5'-phosphoribosylamino)uracil + NADPH + H+ (R03458, EC 1.1.1.193). Catalysed by diaminohydroxyphosphoribosylaminopyrimidine deaminase / 5-amino-6-(5-phosphoribosylamino)uracil reductase: ribD.
(4) 5-Amino-6-(5'-phospho-D-ribitylamino)uracil <=> 5-Amino-6-(1-D-ribitylamino)uracil. Reaction R07280. No gene is listed for this step.
(5) New starting compound: D-Ribulose 5-phosphate <=> L-3,4-Dihydroxybutan-2-one 4-phosphate. D-Ribulose 5-phosphate <=> L-3,4-Dihydroxybutan-2-one 4-phosphate + Formate (R07281, EC 4.1.99.12). Catalysed by 3,4-dihydroxy 2-butanone 4-phosphate synthase: ribB (ECHWP_0936).
(6) 5-Amino-6-(1-D-ribitylamino)uracil + L-3,4-Dihydroxybutan-2-one 4-phosphate <=> 6,7-Dimethyl-8-(D-ribityl)lumazine. 5-Amino-6-(1-D-ribitylamino)uracil + L-3,4-Dihydroxybutan-2-one 4-phosphate <=> 6,7-Dimethyl-8-(D-ribityl)lumazine + 2 H2O + Orthophosphate (R04457, EC 2.5.1.78). Catalysed by 6,7-dimethyl-8-ribityllumazine synthase: ribH (ECHWP_0689).
(7) 6,7-Dimethyl-8-(D-ribityl)lumazine <=> Riboflavin. 2 6,7-Dimethyl-8-(D-ribityl)lumazine <=> Riboflavin + 5-Amino-6-(1-D-ribitylamino)uracil (R00066, EC 2.5.1.9). Catalysed by riboflavin synthase: ribE (ECHWP_0200).
(8) Riboflavin <=> FMN. ATP + Riboflavin <=> ADP + FMN (R00549, EC 2.7.1.26). Catalysed by riboflavin kinase / FMN adenylyltransferase: ribF (ECHWP_0111).
(9) FMN <=> FAD. ATP + FMN <=> Diphosphate + FAD (R00161, EC 2.7.7.2). Catalysed by riboflavin kinase / FMN adenylyltransferase: ribF.

## Heme biosynthesis, plants and bacteria, glutamate => heme (module M00121, partly present)
(1) L-Glutamate <=> L-Glutamyl-tRNA(Glu). tRNA(Glu) + L-Glutamate + ATP <=> L-Glutamyl-tRNA(Glu) + Diphosphate + AMP (R05578, EC 6.1.1.17). Catalysed by glutamyl-tRNA synthetase: ECHWP_0171, ECHWP_0526.
(2) L-Glutamyl-tRNA(Glu) <=> (S)-4-Amino-5-oxopentanoate. Reaction R04109. No gene is listed for this step.
(3) (S)-4-Amino-5-oxopentanoate <=> 5-Aminolevulinate. Reaction R02272. No gene is listed for this step.
(4) 5-Aminolevulinate <=> Porphobilinogen. 2 5-Aminolevulinate <=> Porphobilinogen + 2 H2O (R00036, EC 4.2.1.24). Catalysed by porphobilinogen synthase: hemB (ECHWP_0724).
(5) Porphobilinogen <=> Hydroxymethylbilane. 4 Porphobilinogen + H2O <=> Hydroxymethylbilane + 4 Ammonia (R00084, EC 2.5.1.61). Catalysed by hydroxymethylbilane synthase: hemC (ECHWP_0615).
(6) Hydroxymethylbilane <=> Uroporphyrinogen III. Hydroxymethylbilane <=> Uroporphyrinogen III + H2O (R03165, EC 4.2.1.75). Catalysed by uroporphyrinogen-III synthase: ECHWP_0411.
(7) Uroporphyrinogen III <=> Coproporphyrinogen III. Uroporphyrinogen III <=> Coproporphyrinogen III + 4 CO2 (R03197, EC 4.1.1.37). Catalysed by uroporphyrinogen decarboxylase: hemE (ECHWP_0001).
(8) Coproporphyrinogen III <=> Protoporphyrinogen IX. Coproporphyrinogen III + Oxygen <=> Protoporphyrinogen IX + 2 CO2 + 2 H2O (R03220, EC 1.3.3.3). Catalysed by coproporphyrinogen III oxidase: ECHWP_0514.
(9) Protoporphyrinogen IX <=> Protoporphyrin. Protoporphyrinogen IX + 3 Acceptor <=> Protoporphyrin + 3 Reduced acceptor (R12605, EC 1.3.99.-). Catalysed by protoporphyrinogen IX oxidase: ECHWP_0919.
(10) Protoporphyrin <=> Heme. Protoporphyrin + Fe2+ <=> Heme + 2 H+ (R00310, EC 4.98.1.1). Catalysed by protoporphyrin/coproporphyrin ferrochelatase: hemH (ECHWP_0331).

## C5 isoprenoid biosynthesis, non-mevalonate pathway (module M00096, partly present)
(1) D-Glyceraldehyde 3-phosphate + Pyruvate <=> 1-Deoxy-D-xylulose 5-phosphate. Reaction R05636. No gene is listed for this step.
(2) 1-Deoxy-D-xylulose 5-phosphate <=> 2-C-Methyl-D-erythritol 4-phosphate. 2-C-Methyl-D-erythritol 4-phosphate + NADP+ <=> 1-Deoxy-D-xylulose 5-phosphate + NADPH + H+ (R05688, EC 1.1.1.267). Catalysed by 1-deoxy-D-xylulose-5-phosphate reductoisomerase: dxr (ECHWP_0486).
(3) 2-C-Methyl-D-erythritol 4-phosphate <=> 4-(Cytidine 5'-diphospho)-2-C-methyl-D-erythritol. 2-C-Methyl-D-erythritol 4-phosphate + CTP <=> 4-(Cytidine 5'-diphospho)-2-C-methyl-D-erythritol + Diphosphate (R05633, EC 2.7.7.60). Catalysed by 2-C-methyl-D-erythritol 4-phosphate cytidylyltransferase: ECHWP_0911.
(4) 4-(Cytidine 5'-diphospho)-2-C-methyl-D-erythritol <=> 2-Phospho-4-(cytidine 5'-diphospho)-2-C-methyl-D-erythritol. 4-(Cytidine 5'-diphospho)-2-C-methyl-D-erythritol + ATP <=> 2-Phospho-4-(cytidine 5'-diphospho)-2-C-methyl-D-erythritol + ADP (R05634, EC 2.7.1.148). Catalysed by 4-diphosphocytidyl-2-C-methyl-D-erythritol kinase: ispE (ECHWP_0666).
(5) 2-Phospho-4-(cytidine 5'-diphospho)-2-C-methyl-D-erythritol <=> 2-C-Methyl-D-erythritol 2,4-cyclodiphosphate. 2-Phospho-4-(cytidine 5'-diphospho)-2-C-methyl-D-erythritol <=> 2-C-Methyl-D-erythritol 2,4-cyclodiphosphate + CMP (R05637, EC 4.6.1.12). Catalysed by 2-C-methyl-D-erythritol 2,4-cyclodiphosphate synthase: ispF (ECHWP_0912).
(6) 2-C-Methyl-D-erythritol 2,4-cyclodiphosphate <=> 1-Hydroxy-2-methyl-2-butenyl 4-diphosphate. 2-C-Methyl-D-erythritol 2,4-cyclodiphosphate + 2 Reduced ferredoxin <=> 1-Hydroxy-2-methyl-2-butenyl 4-diphosphate + H2O + 2 Oxidized ferredoxin (R08689, EC 1.17.7.1). Catalysed by (E)-4-hydroxy-3-methylbut-2-enyl-diphosphate synthase: ispG (ECHWP_0488). Alternatively: 1-Hydroxy-2-methyl-2-butenyl 4-diphosphate + H2O + Oxidized flavodoxin <=> 2-C-Methyl-D-erythritol 2,4-cyclodiphosphate + Reduced flavodoxin (R10859, EC 1.17.7.3). Catalysed by (E)-4-hydroxy-3-methylbut-2-enyl-diphosphate synthase: ispG.
(7) 1-Hydroxy-2-methyl-2-butenyl 4-diphosphate <=> Isopentenyl diphosphate. 1-Hydroxy-2-methyl-2-butenyl 4-diphosphate + 2 Reduced ferredoxin + 2 H+ <=> Isopentenyl diphosphate + 2 Oxidized ferredoxin + H2O (R05884, EC 1.17.7.4). Catalysed by 4-hydroxy-3-methylbut-2-en-1-yl diphosphate reductase: ispH (ECHWP_0434).
(8) Isopentenyl diphosphate <=> Dimethylallyl diphosphate. Reaction R01123. No gene is listed for this step.

## De novo pyrimidine biosynthesis, glutamine (+ PRPP) => UMP (module M00051, partly present)
(1) L-Glutamine <=> Carbamoyl phosphate. 2 ATP + L-Glutamine + HCO3- + H2O <=> 2 ADP + Orthophosphate + L-Glutamate + Carbamoyl phosphate (R00575, EC 6.3.5.5). Catalysed by carbamoyl-phosphate synthase large subunit: carB (ECHWP_0319); carbamoyl-phosphate synthase small subunit: carA (ECHWP_0435).
(2) Carbamoyl phosphate <=> N-Carbamoyl-L-aspartate. Carbamoyl phosphate + L-Aspartate <=> Orthophosphate + N-Carbamoyl-L-aspartate (R01397, EC 2.1.3.2). Catalysed by aspartate carbamoyltransferase catalytic subunit: pyrB (ECHWP_0542).
(3) N-Carbamoyl-L-aspartate <=> (S)-Dihydroorotate. (S)-Dihydroorotate + H2O <=> N-Carbamoyl-L-aspartate (R01993, EC 3.5.2.3). Catalysed by dihydroorotase: pyrC (ECHWP_0313).
(4) (S)-Dihydroorotate <=> Orotate. (S)-Dihydroorotate + Quinone <=> Orotate + Hydroquinone (R01868, EC 1.3.5.2). Catalysed by dihydroorotate dehydrogenase: pyrD (ECHWP_0823).
(5) Orotate + 5-Phospho-alpha-D-ribose 1-diphosphate <=> Orotidine 5'-phosphate. Orotidine 5'-phosphate + Diphosphate <=> Orotate + 5-Phospho-alpha-D-ribose 1-diphosphate (R01870, EC 2.4.2.10). Catalysed by orotate phosphoribosyltransferase: pyrE (ECHWP_0072).
(6) Orotidine 5'-phosphate <=> UMP. Orotidine 5'-phosphate <=> UMP + CO2 (R00965, EC 4.1.1.23). Catalysed by orotidine-5'-phosphate decarboxylase: pyrF (ECHWP_0698).

## Gluconeogenesis, oxaloacetate => fructose-6P (module M00003, partly present)
(1) Oxaloacetate <=> Phosphoenolpyruvate. Reaction R00431 or R00726 or R00341. No gene is listed for this step.
(2) Phosphoenolpyruvate <=> 2-Phospho-D-glycerate. 2-Phospho-D-glycerate <=> Phosphoenolpyruvate + H2O (R00658, EC 4.2.1.11). Catalysed by enolase 1/2/3: eno (ECHWP_0474).
(3) 2-Phospho-D-glycerate <=> 3-Phospho-D-glycerate (R01518, EC 5.4.2.12). Catalysed by 2,3-bisphosphoglycerate-independent phosphoglycerate mutase: gpmI (ECHWP_0437).
(4) 3-Phospho-D-glycerate <=> 3-Phospho-D-glyceroyl phosphate. Reaction R01512 (ECHWP_0999), as in step 2 of module M00165.
(5) 3-Phospho-D-glyceroyl phosphate <=> D-Glyceraldehyde 3-phosphate. Reaction R01061 (gap), as in step 3 of module M00165.
(6) D-Glyceraldehyde 3-phosphate <=> Glycerone phosphate. Reaction R01015 (tpiA), as in step 4 of module M00165.
(7) Glycerone phosphate + D-Glyceraldehyde 3-phosphate <=> D-Fructose 1,6-bisphosphate. Reaction R01068. No gene is listed for this step.
(8) D-Fructose 1,6-bisphosphate <=> D-Fructose 6-phosphate. Reaction R00762 (glpX), as in step 6 of module M00165.

## Ubiquinone biosynthesis, prokaryotes, chorismate (+ polyprenyl-PP) => ubiquinol (module M00117, partly present)
(1) Chorismate <=> 4-Hydroxybenzoate. Reaction R01302. No gene is listed for this step.
(2) 4-Hydroxybenzoate + all-trans-Polyprenyl diphosphate <=> 4-Hydroxy-3-polyprenylbenzoate. all-trans-Polyprenyl diphosphate + 4-Hydroxybenzoate <=> 4-Hydroxy-3-polyprenylbenzoate + Diphosphate (R05000, EC 2.5.1.39). Catalysed by 4-hydroxybenzoate polyprenyltransferase: ubiA (ECHWP_0373).
(3) 4-Hydroxy-3-polyprenylbenzoate <=> 2-Polyprenylphenol. Reaction R04985. No gene is listed for this step.
(4) 2-Polyprenylphenol <=> 2-Polyprenyl-6-hydroxyphenol. Reaction R08768. No gene is listed for this step.
(5) 2-Polyprenyl-6-hydroxyphenol <=> 2-Polyprenyl-6-methoxyphenol. 2-Polyprenyl-6-hydroxyphenol + S-Adenosyl-L-methionine <=> 2-Polyprenyl-6-methoxyphenol + S-Adenosyl-L-homocysteine (R08769, EC 2.1.1.222). Catalysed by 2-polyprenyl-6-hydroxyphenyl methylase / 3-demethylubiquinone-9 3-methyltransferase: ubiG (ECHWP_0558).
(6) 2-Polyprenyl-6-methoxyphenol <=> 2-Methoxy-6-all-trans-polyprenyl-1,4-benzoquinol. 2-Polyprenyl-6-methoxyphenol + Oxygen <=> 2-Methoxy-6-all-trans-polyprenyl-1,4-benzoquinol + H2O (R12658, EC 1.14.13.-). Catalysed by 2-octaprenyl-6-methoxyphenol hydroxylase: ECHWP_0012.
(7) 2-Methoxy-6-all-trans-polyprenyl-1,4-benzoquinol <=> 5-Methoxy-2-methyl-3-(all-trans-polyprenyl)benzene-1,4-diol. S-Adenosyl-L-methionine + 2-Methoxy-6-all-trans-polyprenyl-1,4-benzoquinol <=> S-Adenosyl-L-homocysteine + 5-Methoxy-2-methyl-3-(all-trans-polyprenyl)benzene-1,4-diol (R09737, EC 2.1.1.201). Catalysed by demethylmenaquinone methyltransferase / 2-methoxy-6-polyprenyl-1,4-benzoquinol methylase: ECHWP_0161.
(8) 5-Methoxy-2-methyl-3-(all-trans-polyprenyl)benzene-1,4-diol <=> 3-Demethylubiquinol. 5-Methoxy-2-methyl-3-(all-trans-polyprenyl)benzene-1,4-diol + Reduced acceptor + Oxygen <=> 3-Demethylubiquinol + Acceptor + H2O (R12067, EC 1.14.99.60). Catalysed by 3-demethoxyubiquinol 3-hydroxylase: ECHWP_0767.
(9) 3-Demethylubiquinol <=> Ubiquinol. S-Adenosyl-L-methionine + 3-Demethylubiquinol <=> S-Adenosyl-L-homocysteine + Ubiquinol (R12657, EC 2.1.1.64). Catalysed by 2-polyprenyl-6-hydroxyphenyl methylase / 3-demethylubiquinone-9 3-methyltransferase: ubiG.

## Thiamine biosynthesis, prokaryotes, AIR (+ DXP/glycine) => TMP/TPP (module M00895, partly present)
(1) Sulfur-carrier protein <=> Adenylyl-[sulfur-carrier protein]. Reaction R07459. No gene is listed for this step.
(2) Adenylyl-[sulfur-carrier protein] <=> Thiocarboxy-[sulfur-carrier protein]. Reaction R07461. No gene is listed for this step.
(3) New starting compound: Glycine <=> Iminoglycine. Glycine + Oxygen <=> Iminoglycine + Hydrogen peroxide (R07463, EC 1.4.3.19). Catalysed by glycine oxidase: ECHWP_0384.
(4) 1-Deoxy-D-xylulose 5-phosphate + Iminoglycine + Thiocarboxy-[sulfur-carrier protein] <=> 2-[(2R,5Z)-2-Carboxy-4-methylthiazol-5(2H)-ylidene]ethyl phosphate. 1-Deoxy-D-xylulose 5-phosphate + Iminoglycine + Thiocarboxy-[sulfur-carrier protein] <=> 2-[(2R,5Z)-2-Carboxy-4-methylthiazol-5(2H)-ylidene]ethyl phosphate + Sulfur-carrier protein + 2 H2O (R10247, EC 2.8.1.10). Catalysed by thiazole synthase: ECHWP_0169.
(5) 2-[(2R,5Z)-2-Carboxy-4-methylthiazol-5(2H)-ylidene]ethyl phosphate <=> 2-(2-Carboxy-4-methylthiazol-5-yl)ethyl phosphate. Reaction R09977. No gene is listed for this step.
(6) New starting compound: Aminoimidazole ribotide <=> 4-Amino-2-methyl-5-(phosphooxymethyl)pyrimidine. Aminoimidazole ribotide + S-Adenosyl-L-methionine <=> 4-Amino-2-methyl-5-(phosphooxymethyl)pyrimidine + 5'-Deoxyadenosine + L-Methionine + Formate + CO (R03472, EC 4.1.99.17). Catalysed by phosphomethylpyrimidine synthase: thiC (ECHWP_0705).
(7) 4-Amino-2-methyl-5-(phosphooxymethyl)pyrimidine <=> 4-Amino-5-hydroxymethyl-2-methylpyrimidine diphosphate. ATP + 4-Amino-2-methyl-5-(phosphooxymethyl)pyrimidine <=> ADP + 4-Amino-5-hydroxymethyl-2-methylpyrimidine diphosphate (R04509, EC 2.7.4.7). Catalysed by hydroxymethylpyrimidine/phosphomethylpyrimidine kinase: thiD (ECHWP_0806).
(8) 4-Amino-5-hydroxymethyl-2-methylpyrimidine diphosphate + 2-(2-Carboxy-4-methylthiazol-5-yl)ethyl phosphate <=> Thiamin monophosphate. 4-Amino-5-hydroxymethyl-2-methylpyrimidine diphosphate + 2-(2-Carboxy-4-methylthiazol-5-yl)ethyl phosphate <=> Thiamin monophosphate + Diphosphate + CO2 (R10712, EC 2.5.1.3). Catalysed by thiamine-phosphate pyrophosphorylase: thiE (ECHWP_0786).
(9) Thiamin monophosphate <=> Thiamin diphosphate. ATP + Thiamin monophosphate <=> ADP + Thiamin diphosphate (R00617, EC 2.7.4.16). Catalysed by thiamine-monophosphate kinase: thiL (ECHWP_0459).

## NAD biosynthesis, aspartate => quinolinate => NAD (module M00115, partly present)
(1) L-Aspartate <=> Iminoaspartate. Reaction R00481 or R07410 or R07407. No gene is listed for this step.
(2) Iminoaspartate <=> Quinolinate. Quinolinate + 2 H2O + Orthophosphate <=> Iminoaspartate + Glycerone phosphate (R04292, EC 2.5.1.72). Catalysed by quinolinate synthase: nadA (ECHWP_1015).
(3) Quinolinate <=> Nicotinate D-ribonucleotide. Nicotinate D-ribonucleotide + Diphosphate + CO2 <=> Quinolinate + 5-Phospho-alpha-D-ribose 1-diphosphate (R03348, EC 2.4.2.19). Catalysed by nicotinate-nucleotide pyrophosphorylase (carboxylating): nadC (ECHWP_0005).
(4) Nicotinate D-ribonucleotide <=> Deamino-NAD+. ATP + Nicotinate D-ribonucleotide <=> Diphosphate + Deamino-NAD+ (R03005, EC 2.7.7.18). Catalysed by nicotinate-nucleotide adenylyltransferase: ECHWP_0712.
(5) Deamino-NAD+ <=> NAD+. ATP + Deamino-NAD+ + Ammonia <=> AMP + Diphosphate + NAD+ (R00189, EC 6.3.1.5). Catalysed by NAD+ synthase: nadE (ECHWP_0725).

## C1-unit interconversion, prokaryotes (module M00140, partly present)
(1) Tetrahydrofolate <=> 5,10-Methylenetetrahydrofolate. 5,10-Methylenetetrahydrofolate + Glycine + H2O <=> Tetrahydrofolate + L-Serine (R00945, EC 2.1.2.1). Catalysed by glycine hydroxymethyltransferase: ECHWP_0258.
(2) 5,10-Methylenetetrahydrofolate <=> 5,10-Methenyltetrahydrofolate. 5,10-Methylenetetrahydrofolate + NADP+ <=> 5,10-Methenyltetrahydrofolate + NADPH (R01220, EC 1.5.1.5). Catalysed by methylenetetrahydrofolate dehydrogenase (NADP+) / methenyltetrahydrofolate cyclohydrolase: ECHWP_0270.
(3) 5,10-Methenyltetrahydrofolate <=> 10-Formyltetrahydrofolate. 5,10-Methenyltetrahydrofolate + H2O <=> 10-Formyltetrahydrofolate + H+ (R01655, EC 3.5.4.9). Catalysed by methylenetetrahydrofolate dehydrogenase (NADP+) / methenyltetrahydrofolate cyclohydrolase: ECHWP_0270.
(4) 10-Formyltetrahydrofolate <=> Tetrahydrofolate. Reaction R00943. No gene is listed for this step.

## Coenzyme A biosynthesis, pantothenate => CoA (module M00120, partly present)
(1) Pantothenate <=> D-4'-Phosphopantothenate. ATP + Pantothenate <=> ADP + D-4'-Phosphopantothenate (R03018, EC 2.7.1.33). Catalysed by type III pantothenate kinase: coaX (ECHWP_0824).
(2) D-4'-Phosphopantothenate <=> (R)-4'-Phosphopantothenoyl-L-cysteine. CTP + D-4'-Phosphopantothenate + L-Cysteine <=> CMP + Diphosphate + (R)-4'-Phosphopantothenoyl-L-cysteine (R04231, EC 6.3.2.5). Catalysed by phosphopantothenate---cysteine ligase (CTP): ECHWP_0314.
(3) (R)-4'-Phosphopantothenoyl-L-cysteine <=> Pantetheine 4'-phosphate. Reaction R03269. No gene is listed for this step.
(4) Pantetheine 4'-phosphate <=> Dephospho-CoA. ATP + Pantetheine 4'-phosphate <=> Diphosphate + Dephospho-CoA (R03035, EC 2.7.7.3). Catalysed by pantetheine-phosphate adenylyltransferase: coaD (ECHWP_0648).
(5) Dephospho-CoA <=> CoA. ATP + Dephospho-CoA <=> ADP + CoA (R00130, EC 2.7.1.24). Catalysed by dephospho-CoA kinase: coaE (ECHWP_0707).

## Fatty acid biosynthesis, initiation (module M00082, partly present)
(1) Acetyl-CoA <=> Malonyl-CoA. Reaction R00742. No gene is listed for this step.
(2) Malonyl-CoA <=> Malonyl-[acyl-carrier protein]. Malonyl-CoA + Acyl-carrier protein <=> CoA + Malonyl-[acyl-carrier protein] (R01626, EC 2.3.1.39). Catalysed by [acyl-carrier-protein] S-malonyltransferase: fabD (ECHWP_0190).
(3) From the substrate of step 1: Acetyl-CoA <=> Acetyl-[acyl-carrier protein]. Reaction R01624. No gene is listed for this step.
(4) Acetyl-[acyl-carrier protein] + Malonyl-[acyl-carrier protein] <=> Acetoacetyl-[acp]. Reaction R04355 (fabF), as in step 1 of module M00083.
Alternative to steps 3-4: Acetyl-CoA + Malonyl-[acyl-carrier protein] <=> Acetoacetyl-[acp]. Acetyl-CoA + Malonyl-[acyl-carrier protein] <=> Acetoacetyl-[acp] + CoA + CO2 (R10707, EC 2.3.1.180). Catalysed by 3-oxoacyl-[acyl-carrier-protein] synthase III: fabH (ECHWP_0380).

## Thiamine salvage pathway, HMP/HET => TMP (module M00899, partly present)
(1) 5-(2-Hydroxyethyl)-4-methylthiazole <=> 4-Methyl-5-(2-phosphooxyethyl)thiazole. Reaction R04448. No gene is listed for this step.
(2) New starting compound: 4-Amino-5-hydroxymethyl-2-methylpyrimidine <=> 4-Amino-2-methyl-5-(phosphooxymethyl)pyrimidine. ATP + 4-Amino-5-hydroxymethyl-2-methylpyrimidine <=> ADP + 4-Amino-2-methyl-5-(phosphooxymethyl)pyrimidine (R03471, EC 2.7.1.49). Catalysed by hydroxymethylpyrimidine/phosphomethylpyrimidine kinase: thiD.
(3) 4-Amino-2-methyl-5-(phosphooxymethyl)pyrimidine <=> 4-Amino-5-hydroxymethyl-2-methylpyrimidine diphosphate. Reaction R04509 (thiD), as in step 7 of module M00895.
(4) 4-Amino-5-hydroxymethyl-2-methylpyrimidine diphosphate + 4-Methyl-5-(2-phosphooxyethyl)thiazole <=> Thiamin monophosphate. 4-Amino-5-hydroxymethyl-2-methylpyrimidine diphosphate + 4-Methyl-5-(2-phosphooxyethyl)thiazole <=> Diphosphate + Thiamin monophosphate (R03223, EC 2.5.1.3). Catalysed by thiamine-phosphate pyrophosphorylase: thiE.

## C10-C20 isoprenoid biosynthesis, bacteria (module M00364, partly present)
(1) Dimethylallyl diphosphate + Isopentenyl diphosphate <=> Geranyl diphosphate. Dimethylallyl diphosphate + Isopentenyl diphosphate <=> Diphosphate + Geranyl diphosphate (R01658, EC 2.5.1.1). Catalysed by farnesyl diphosphate synthase: ECHWP_0387.
(2) Geranyl diphosphate + Isopentenyl diphosphate <=> trans,trans-Farnesyl diphosphate. Geranyl diphosphate + Isopentenyl diphosphate <=> Diphosphate + trans,trans-Farnesyl diphosphate (R02003, EC 2.5.1.10). Catalysed by farnesyl diphosphate synthase: ECHWP_0387.
(3) trans,trans-Farnesyl diphosphate + Isopentenyl diphosphate <=> Geranylgeranyl diphosphate. Reaction R02061. No gene is listed for this step.

## Further reactions
(S)-3-Hydroxyhexadecanoyl-CoA <=> 3-Oxopalmitoyl-CoA. (S)-3-Hydroxyhexadecanoyl-CoA + NAD+ <=> 3-Oxopalmitoyl-CoA + NADH + H+ (R04737, EC 1.1.1.35). Catalysed by 3-hydroxyacyl-CoA dehydrogenase: ECHWP_0510.
(S)-3-Hydroxytetradecanoyl-CoA <=> 3-Oxotetradecanoyl-CoA. (S)-3-Hydroxytetradecanoyl-CoA + NAD+ <=> 3-Oxotetradecanoyl-CoA + NADH (R04739, EC 1.1.1.35). Catalysed by 3-hydroxyacyl-CoA dehydrogenase: ECHWP_0510.
(S)-3-Hydroxydodecanoyl-CoA <=> 3-Oxododecanoyl-CoA. (S)-3-Hydroxydodecanoyl-CoA + NAD+ <=> 3-Oxododecanoyl-CoA + NADH + H+ (R04741, EC 1.1.1.35). Catalysed by 3-hydroxyacyl-CoA dehydrogenase: ECHWP_0510.
(S)-Hydroxydecanoyl-CoA <=> 3-Oxodecanoyl-CoA. (S)-Hydroxydecanoyl-CoA + NAD+ <=> 3-Oxodecanoyl-CoA + NADH + H+ (R04743, EC 1.1.1.35). Catalysed by 3-hydroxyacyl-CoA dehydrogenase: ECHWP_0510.
(S)-3-Hydroxyoctanoyl-CoA <=> 3-Oxooctanoyl-CoA. (S)-3-Hydroxyoctanoyl-CoA + NAD+ <=> 3-Oxooctanoyl-CoA + NADH + H+ (R04745, EC 1.1.1.35). Catalysed by 3-hydroxyacyl-CoA dehydrogenase: ECHWP_0510.
(S)-Hydroxyhexanoyl-CoA <=> 3-Oxohexanoyl-CoA. (S)-Hydroxyhexanoyl-CoA + NAD+ <=> 3-Oxohexanoyl-CoA + NADH + H+ (R04748, EC 1.1.1.35). Catalysed by 3-hydroxyacyl-CoA dehydrogenase: ECHWP_0510.
